Published model iMM904: Steroid biosynthesis
Organism: Saccharomyces cerevisiae S288C
1 reaction and 1 gene.
The model file names no subsystems; reactions are grouped by the subsystem or pathway that their identifiers have in BiGG, VMH, KEGG or MetaCyc, so a group may be only a fragment of its pathway.

reaction | equation | compartment | EC | gene rule | PMID
C24STRer: C s24 sterol reductase endoplamic reticular | Ergosta 5 7 22 24 28 tetraen 3beta ol + H + Nicotinamide adenine dinucleotide phosphate reduced -> Ergosterol + NADP+ | endoplasmic_Reticulum | 1.3.1.71 | ERG4 | -